Pathway: Citrate cycle (TCA cycle) - Dehalococcoides mccartyi BTF08
KEGG pathway dmc00020
Organism: Dehalococcoides mccartyi BTF08 (Prokaryotes > Bacteria > Chloroflexota > Dehalococcoides)
Projected from a reference pathway through KEGG orthologs, so not all of it need apply to this organism.
Class: Metabolism > Carbohydrate metabolism

The citrate cycle (TCA cycle, Krebs cycle) is an important aerobic pathway for the final steps of the oxidation of carbohydrates and fatty acids. The cycle starts with acetyl-CoA, the activated form of acetate, derived from glycolysis and pyruvate oxidation for carbohydrates and from beta oxidation of fatty acids. The two-carbon acetyl group in acetyl-CoA is transferred to the four-carbon compound of oxaloacetate to form the six-carbon compound of citrate. In a series of reactions two carbons in citrate are oxidized to CO2 and the reaction pathway supplies NADH for use in the oxidative phosphorylation and other metabolic processes. The pathway also supplies important precursor metabolites including 2-oxoglutarate. At the end of the cycle the remaining four-carbon part is transformed back to oxaloacetate. According to the genome sequence data, many organisms seem to lack genes for the full cycle, but contain genes for specific segments.

[Citrate cycle, first carbon oxidation, oxaloacetate => 2-oxoglutarate (module M00010, partly present)]
1. Oxaloacetate + Acetyl-CoA <=> Citrate. Citrate + CoA <=> Acetyl-CoA + H2O + Oxaloacetate (R00351, EC 2.3.3.3). Catalysed by citrate (Re)-synthase: btf_1554.
2. Citrate <=> Isocitrate. Reaction R01325 then R01900 or R01324. No gene is listed for this step.
3. Isocitrate <=> 2-Oxoglutarate. Isocitrate + NAD+ <=> 2-Oxoglutarate + CO2 + NADH + H+ (R00709, EC 1.1.1.41). Catalysed by isocitrate dehydrogenase (NAD+): icd (btf_415).

[Further reactions]
* Fumarate <=> (S)-Malate. (S)-Malate <=> Fumarate + H2O (R01082, EC 4.2.1.2). Catalysed by fumarate hydratase subunit alpha: btf_418; fumarate hydratase subunit beta: btf_419.
* (S)-Malate <=> Oxaloacetate. (S)-Malate + NAD+ <=> Oxaloacetate + NADH + H+ (R00342, EC 1.1.1.37). Catalysed by malate dehydrogenase: mdh (btf_416).
* Pyruvate <=> Acetyl-CoA. 2 Reduced ferredoxin + Acetyl-CoA + CO2 + 2 H+ <=> 2 Oxidized ferredoxin + Pyruvate + CoA (R01196, EC 1.2.7.1). Catalysed by pyruvate ferredoxin oxidoreductase alpha subunit: porA (btf_647); pyruvate ferredoxin oxidoreductase beta subunit: porB (btf_648); pyruvate ferredoxin oxidoreductase delta subunit: porD (btf_646); pyruvate ferredoxin oxidoreductase gamma subunit: porC (btf_645).
* Pyruvate => Oxaloacetate. ATP + Pyruvate + HCO3- <=> ADP + Orthophosphate + Oxaloacetate (R00344, EC 6.4.1.1). Catalysed by pyruvate carboxylase subunit A: pycA (btf_81); pyruvate carboxylase subunit B: pycB (btf_80).

[Compounds on the reference map, across all species]
Pyruvate; Acetyl-CoA; 2-Oxoglutarate; Oxaloacetate; Succinate; Thiamin diphosphate; Phosphoenolpyruvate; Succinyl-CoA; Fumarate; (S)-Malate; Citrate; Isocitrate; cis-Aconitate; 2-(alpha-Hydroxyethyl)thiamine diphosphate; Oxalosuccinate; 3-Carboxy-1-hydroxypropyl-ThPP; Enzyme N6-(lipoyl)lysine; Enzyme N6-(dihydrolipoyl)lysine; [Dihydrolipoyllysine-residue succinyltransferase] S-succinyldihydrolipoyllysine; [Dihydrolipoyllysine-residue acetyltransferase] S-acetyldihydrolipoyllysine

[Modules complete in this genome]
* Pyruvate oxidation, pyruvate => acetyl-CoA (M00307)

[Related pathways]
* Glycolysis / Gluconeogenesis; Fatty acid biosynthesis; Oxidative phosphorylation; Arginine biosynthesis; Alanine, aspartate and glutamate metabolism; Valine, leucine and isoleucine degradation; D-Amino acid metabolism; Glyoxylate and dicarboxylate metabolism
